# Pantothenate and CoA biosynthesis - Buchnera aphidicola LL01 (Acyrthosiphon pisum)
KEGG pathway bua00770
Organism: Buchnera aphidicola LL01 (Acyrthosiphon pisum) (Prokaryotes > Bacteria > Enterobacteria > Buchnera)
Genes are placed on KEGG's reference pathway by orthology. The organism may not use every step.
Class: Metabolism > Metabolism of cofactors and vitamins

Reactions
- 3-Methyl-2-oxobutanoic acid => 2-Dehydropantoate. 5,10-Methylenetetrahydrofolate + 3-Methyl-2-oxobutanoic acid + H2O <=> Tetrahydrofolate + 2-Dehydropantoate (R01226, EC 2.1.2.11). Catalysed by 3-methyl-2-oxobutanoate hydroxymethyltransferase: panB (CWO_01005).
- Pantetheine 4'-phosphate <=> Dephospho-CoA. ATP + Pantetheine 4'-phosphate <=> Diphosphate + Dephospho-CoA (R03035, EC 2.7.7.3). Catalysed by pantetheine-phosphate adenylyltransferase: coaD (CWO_03060).
- (R)-Pantoate + beta-Alanine => Pantothenate. ATP + (R)-Pantoate + beta-Alanine <=> AMP + Diphosphate + Pantothenate (R02473, EC 6.3.2.1). Catalysed by pantoate--beta-alanine ligase: panC (CWO_01000).
- Dephospho-CoA => CoA. ATP + Dephospho-CoA <=> ADP + CoA (R00130, EC 2.7.1.24). Catalysed by dephospho-CoA kinase: CWO_01035.
- CoA + Apo-[acyl-carrier protein] => Acyl-carrier protein + Adenosine 3',5'-bisphosphate. CoA + Apo-[acyl-carrier protein] <=> Adenosine 3',5'-bisphosphate + Acyl-carrier protein (R01625, EC 2.7.8.7). Catalysed by holo-[acyl-carrier protein] synthase: CWO_01340.
- Pyruvate => (S)-2-Acetolactate. (S)-2-Acetolactate + CO2 <=> 2 Pyruvate (R00226, EC 2.2.1.6). Catalysed by acetolactate synthase I/II/III large subunit: CWO_01175; acetolactate synthase I/III small subunit: CWO_01170.
- (S)-2-Acetolactate => (R)-2,3-Dihydroxy-3-methylbutanoate. (R)-2,3-Dihydroxy-3-methylbutanoate + NADP+ <=> (S)-2-Acetolactate + NADPH + H+ (R04439, EC 1.1.1.86). Catalysed by ketol-acid reductoisomerase: CWO_03130.
- (R)-2,3-Dihydroxy-3-methylbutanoate => 3-Methyl-2-oxobutanoic acid. (R)-2,3-Dihydroxy-3-methylbutanoate <=> 3-Methyl-2-oxobutanoic acid + H2O (R04441, EC 4.2.1.9). Catalysed by dihydroxy-acid dehydratase: CWO_03135.
